A KEGG organism pathway
Organism: Spongiibacter nanhainus (Prokaryotes > Bacteria > other Gammaproteobacteria > Spongiibacter)
Genes are placed on KEGG's reference pathway by orthology. The organism may not use every step.
Only part of this genome's gene assignments is listed here. (part 2 of 2)

## Further reactions
- (S)-Malate <=> Pyruvate + CO2. (S)-Malate + NADP+ <=> Pyruvate + CO2 + NADPH + H+ (R00216, EC 1.1.1.40). Catalysed by malate dehydrogenase (oxaloacetate-decarboxylating)(NADP+): I6N98_01320.
- Sulfate <=> Adenylyl sulfate. ATP + Sulfate <=> Diphosphate + Adenylyl sulfate (R00529, EC 2.7.7.4). Catalysed by sulfate adenylyltransferase: sat (I6N98_07395).
- Adenylyl sulfate <=> 3'-Phosphoadenylyl sulfate. ATP + Adenylyl sulfate <=> ADP + 3'-Phosphoadenylyl sulfate (R00509, EC 2.7.1.25). Catalysed by adenylylsulfate kinase: cysC (I6N98_07390).
- 3-(Methylthio)propanoyl-CoA <=> 3-(Methylthio)acryloyl-CoA. 3-(Methylthio)propanoyl-CoA + Acceptor <=> 3-(Methylthio)acryloyl-CoA + Reduced acceptor (R11130, EC 1.3.99.41). Catalysed by 3-(methylsulfanyl)propanoyl-CoA dehydrogenase: I6N98_03815, I6N98_11470.
- p-Cymene <=> p-Cumic alcohol. p-Cymene + Oxygen + 2 Reduced ferredoxin + 2 H+ <=> p-Cumic alcohol + 2 Oxidized ferredoxin + H2O (R05266, EC 1.14.15.25). Catalysed by p-cymene methyl-monooxygenase: I6N98_04605.
- 4-Isopropylbenzaldehyde <=> p-Cumate. 4-Isopropylbenzaldehyde + NAD+ + H2O <=> p-Cumate + NADH + H+ (R05235, EC 1.2.1.29). Catalysed by p-cumic aldehyde dehydrogenase: I6N98_04640.
- Benzyl alcohol <=> Benzaldehyde. Benzyl alcohol + NAD+ <=> Benzaldehyde + NADH + H+ (R01763, EC 1.1.1.90). Catalysed by aryl-alcohol dehydrogenase: I6N98_00820, I6N98_04875, I6N98_16035.
- Nitrite <=> Ammonia. Ammonia + 3 NAD+ + 2 H2O <=> Nitrite + 3 NADH + 3 H+ (R00787, EC 1.7.1.15). Catalysed by nitrite reductase (NADH) large subunit: nirB (I6N98_03125); nitrite reductase (NADH) small subunit: nirD (I6N98_03120).
- (Z)-But-2-ene-1,2,3-tricarboxylate <=> (2S,3R)-3-Hydroxybutane-1,2,3-tricarboxylate. (2S,3R)-3-Hydroxybutane-1,2,3-tricarboxylate <=> (Z)-But-2-ene-1,2,3-tricarboxylate + H2O (R04425, EC 4.2.1.99). Catalysed by aconitate hydratase 2 / 2-methylisocitrate dehydratase: acnB; aconitate hydratase A / 2-methylisocitrate dehydratase: acnA.
- Acetaldehyde <=> Acetate. Acetaldehyde + NAD+ + H2O <=> Acetate + NADH + H+ (R00710, EC 1.2.1.3). Catalysed by aldehyde dehydrogenase (NAD+): I6N98_04880, I6N98_12635, I6N98_12975, I6N98_13140, I6N98_13255, I6N98_15715.
- Acetaldehyde <=> Acetate. Acetaldehyde + NADP+ + H2O <=> Acetate + NADPH + H+ (R00711, EC 1.2.1.-). Catalysed by aldehyde dehydrogenase: I6N98_16355.
- (S)-Malate <=> Glyoxylate. (S)-Malate + CoA <=> Acetyl-CoA + H2O + Glyoxylate (R00472, EC 2.3.3.9). Catalysed by malate synthase: I6N98_02485.
- Pyruvate <=> Phosphoenolpyruvate. ATP + Pyruvate <=> ADP + Phosphoenolpyruvate (R00200, EC 2.7.1.40). Catalysed by pyruvate kinase: pyk (I6N98_10740), pyk (I6N98_17520).
- Enolpyruvoyl-2-diphospho-5'-guanosine + 7,8-Didemethyl-8-hydroxy-5-deazariboflavin <=> Dehydro coenzyme F420-0. Enolpyruvoyl-2-diphospho-5'-guanosine + 7,8-Didemethyl-8-hydroxy-5-deazariboflavin <=> GMP + Dehydro coenzyme F420-0 (R12648, EC 2.7.8.28). Catalysed by LPPG:FO 2-phospho-L-lactate transferase: I6N98_10725.
- Pyruvate <=> Acetyl-CoA. Pyruvate + CoA + NAD+ <=> Acetyl-CoA + CO2 + NADH + H+ (R00209, EC 1.2.1.104). Catalysed by pyruvate dehydrogenase E1 component: aceE (I6N98_10855); dihydrolipoyl dehydrogenase: lpdA (I6N98_08340); pyruvate dehydrogenase E2 component (dihydrolipoyllysine-residue acetyltransferase): aceF (I6N98_10850).
- Succinate semialdehyde <=> Succinate. Succinate semialdehyde + NAD+ + H2O <=> Succinate + NADH + H+ (R00713, EC 1.2.1.16). Catalysed by succinate-semialdehyde dehydrogenase / glutarate-semialdehyde dehydrogenase: I6N98_06430.
- Succinate semialdehyde <=> Succinate. Succinate semialdehyde + NADP+ + H2O <=> Succinate + NADPH + H+ (R00714, EC 1.2.1.16, 1.2.1.79). Catalysed by succinate-semialdehyde dehydrogenase / glutarate-semialdehyde dehydrogenase: I6N98_06430.
- L-Glutamate <=> L-Glutamine. 2 L-Glutamate + NADP+ <=> L-Glutamine + 2-Oxoglutarate + NADPH + H+ (R00114, EC 1.4.1.13). Catalysed by glutamate synthase (NADPH) large chain: gltB.
- L-Glutamate <=> 2-Oxoglutarate. L-Glutamate + NAD+ + H2O <=> 2-Oxoglutarate + Ammonia + NADH + H+ (R00243, EC 1.4.1.2). Catalysed by glutamate dehydrogenase: I6N98_07875.
- 2-Oxoglutarate <=> Succinyl-CoA. 2-Oxoglutarate + CoA + NAD+ <=> Succinyl-CoA + CO2 + NADH + H+ (R08549, EC 1.2.1.105). Catalysed by dihydrolipoyl dehydrogenase: lpdA; 2-oxoglutarate dehydrogenase E2 component (dihydrolipoamide succinyltransferase): odhB (I6N98_08335).
- (S)-4-Amino-5-oxopentanoate <=> 5-Aminolevulinate. 5-Aminolevulinate <=> (S)-4-Amino-5-oxopentanoate (R02272, EC 5.4.3.8). Catalysed by glutamate-1-semialdehyde 2,1-aminomutase: hemL (I6N98_02630).
- 5-Aminolevulinate <=> Porphobilinogen. 2 5-Aminolevulinate <=> Porphobilinogen + 2 H2O (R00036, EC 4.2.1.24). Catalysed by porphobilinogen synthase: hemB (I6N98_02625).
- Porphobilinogen <=> Hydroxymethylbilane. 4 Porphobilinogen + H2O <=> Hydroxymethylbilane + 4 Ammonia (R00084, EC 2.5.1.61). Catalysed by hydroxymethylbilane synthase: hemC (I6N98_17875).
- Hydroxymethylbilane <=> Uroporphyrinogen III. Hydroxymethylbilane <=> Uroporphyrinogen III + H2O (R03165, EC 4.2.1.75). Catalysed by uroporphyrinogen-III synthase: I6N98_17870.
- Uroporphyrinogen III <=> Precorrin 2. 2 S-Adenosyl-L-methionine + Uroporphyrinogen III <=> 2 S-Adenosyl-L-homocysteine + Precorrin 2 (R03194, EC 2.1.1.107). Catalysed by uroporphyrin-III C-methyltransferase / precorrin-2 dehydrogenase / sirohydrochlorin ferrochelatase: cobA (I6N98_09230).
- Precorrin 2 <=> Sirohydrochlorin. Precorrin 2 + NAD+ <=> Sirohydrochlorin + NADH + H+ (R03947, EC 1.3.1.76). Catalysed by uroporphyrin-III C-methyltransferase / precorrin-2 dehydrogenase / sirohydrochlorin ferrochelatase: cobA.
- Isocitrate <=> Glyoxylate. Isocitrate <=> Succinate + Glyoxylate (R00479, EC 4.1.3.1). Catalysed by isocitrate/methylisocitrate lyase: I6N98_02480.
- 3-Phospho-D-glycerate <=> 3-Phosphonooxypyruvate. 3-Phospho-D-glycerate + NAD+ <=> 3-Phosphonooxypyruvate + NADH + H+ (R01513, EC 1.1.1.95). Catalysed by D-3-phosphoglycerate dehydrogenase / 2-oxoglutarate reductase: serA (I6N98_16920).
- L-Serine <=> O-Acetyl-L-serine. L-Serine + Acetyl-CoA <=> O-Acetyl-L-serine + CoA (R00586, EC 2.3.1.30). Catalysed by serine O-acetyltransferase: cysE (I6N98_03090), cysE (I6N98_03725).
- Hydrogen sulfide + O-Acetyl-L-serine <=> Acetate + L-Cysteine. O-Acetyl-L-serine + Hydrogen sulfide <=> L-Cysteine + Acetate (R00897, EC 2.5.1.47). Catalysed by cysteine synthase: I6N98_05835.
- L-Serine <=> 5,10-Methylenetetrahydromethanopterin. L-Serine + 5,6,7,8-Tetrahydromethanopterin <=> 5,10-Methylenetetrahydromethanopterin + Glycine + H2O (R09099, EC 2.1.2.1). Catalysed by glycine hydroxymethyltransferase: I6N98_01660.
- alpha-D-Glucose 6-phosphate <=> beta-D-Fructose 6-phosphate (R02740, EC 5.3.1.9). Catalysed by glucose-6-phosphate isomerase: pgi.
- 4-Hydroxybenzoate <=> Phenol. 4-Hydroxybenzoate <=> Phenol + CO2 (R01238, EC 4.1.1.61). Catalysed by flavin prenyltransferase: I6N98_03215.
- 4-Hydroxybenzoate <=> 4-Hydroxybenzoyl-CoA. 4-Hydroxybenzoyl-CoA + H2O <=> 4-Hydroxybenzoate + CoA (R01301, EC 3.1.2.23). Catalysed by 4-hydroxybenzoyl-CoA thioesterase: ybgC (I6N98_14635).
- S-(Hydroxymethyl)glutathione <=> S-Formylglutathione. S-(Hydroxymethyl)glutathione + NAD+ <=> S-Formylglutathione + NADH + H+ (R06983, EC 1.1.1.284). Catalysed by S-(hydroxymethyl)glutathione dehydrogenase / alcohol dehydrogenase: I6N98_16730.
- S-Formylglutathione <=> Formate. S-Formylglutathione + H2O <=> Formate + Glutathione (R00527, EC 3.1.2.12). Catalysed by S-formylglutathione hydrolase: fghA (I6N98_16735).
- Ectoine <=> 5-Hydroxyectoine. Ectoine + 2-Oxoglutarate + Oxygen <=> 5-Hydroxyectoine + Succinate + CO2 (R08050, EC 1.14.11.55). Catalysed by ectoine hydroxylase: thpD (I6N98_03395).
- 3-Hydroxypimeloyl-CoA <=> 3-Oxopimeloyl-CoA. 3-Hydroxypimeloyl-CoA + NAD+ <=> 3-Oxopimeloyl-CoA + NADH + H+ (R05305, EC 1.1.1.35). Catalysed by 3-hydroxyacyl-CoA dehydrogenase / enoyl-CoA hydratase / 3-hydroxybutyryl-CoA epimerase: I6N98_11120, I6N98_13305, I6N98_16420; 3-hydroxyacyl-CoA dehydrogenase / enoyl-CoA hydratase / 3-hydroxybutyryl-CoA epimerase / enoyl-CoA isomerase: fadB; 3-hydroxyacyl-CoA dehydrogenase: I6N98_13915.
- 3-Oxopimeloyl-CoA <=> Glutaryl-CoA. 3-Oxopimeloyl-CoA + CoA <=> Glutaryl-CoA + Acetyl-CoA (R05586, EC 2.3.1.16). Catalysed by acetyl-CoA acyltransferase: fadA, I6N98_13815.
- Urea <=> HCO3- + Ammonia. Urea + 2 H2O <=> HCO3- + 2 Ammonia (R13420, EC 3.5.1.5). Catalysed by urease subunit alpha: ureC (I6N98_17345); urease subunit gamma: ureA (I6N98_17355).
- Ammonia <=> L-Glutamine. ATP + L-Glutamate + Ammonia <=> ADP + Orthophosphate + L-Glutamine (R00253, EC 6.3.1.2). Catalysed by glutamine synthetase: glnA (I6N98_02415).
- Acrylic acid <=> Acrylamide. Acrylic acid + Ammonia <=> Acrylamide + H2O (R05551, EC 3.5.1.4). Catalysed by amidase: I6N98_00155, I6N98_03425.
- Thiosulfate <=> Sulfite. Thiosulfate + Cyanide ion <=> Sulfite + Thiocyanate (R01931, EC 2.8.1.1). Catalysed by thiosulfate sulfurtransferase: glpE (I6N98_07940).
- D-Glucose 1-phosphate <=> UDP-glucose. UTP + D-Glucose 1-phosphate <=> Diphosphate + UDP-glucose (R00289, EC 2.7.7.9). Catalysed by UTP--glucose-1-phosphate uridylyltransferase: galU (I6N98_14195).
- O-Phospho-L-serine <=> L-Serine. O-Phospho-L-serine + H2O <=> L-Serine + Orthophosphate (R00582, EC 3.1.3.3). Catalysed by phosphoserine phosphatase: serB (I6N98_15310); phosphoserine / homoserine phosphotransferase: thrH (I6N98_09435).
- L-Methionine <=> S-Methyl-L-methionine. S-Adenosyl-L-methionine + L-Methionine <=> S-Adenosyl-L-homocysteine + S-Methyl-L-methionine (R00649, EC 2.1.1.12). Catalysed by methionine S-methyltransferase: I6N98_05265.
- Ethanol <=> Acetaldehyde. Ethanol + NAD+ <=> Acetaldehyde + NADH + H+ (R00754, EC 1.1.1.1). Catalysed by S-(hydroxymethyl)glutathione dehydrogenase / alcohol dehydrogenase: I6N98_16730.
- beta-D-Glucose <=> beta-D-Glucose 6-phosphate. ATP + beta-D-Glucose <=> ADP + beta-D-Glucose 6-phosphate (R01600, EC 2.7.1.2). Catalysed by glucokinase: glk (I6N98_14010).
- alpha-D-Glucose <=> alpha-D-Glucose 6-phosphate. ATP + alpha-D-Glucose <=> ADP + alpha-D-Glucose 6-phosphate (R01786, EC 2.7.1.2). Catalysed by glucokinase: glk.
- D-Glucose 1-phosphate <=> alpha-D-Glucose 6-phosphate (R00959, EC 5.4.2.2). Catalysed by phosphomannomutase / phosphoglucomutase: I6N98_17985.
- Butanal <=> Butanoyl-CoA. Butanal + CoA + NAD+ <=> Butanoyl-CoA + NADH + H+ (R01172, EC 1.2.1.10, 1.2.1.87). Catalysed by acetaldehyde/propanal dehydrogenase: I6N98_10795.
- Butanoyl-CoA <=> Crotonoyl-CoA. Butanoyl-CoA + NAD+ <=> Crotonoyl-CoA + NADH + H+ (R01171, EC 1.3.1.44). Catalysed by enoyl-[acyl-carrier protein] reductase / trans-2-enoyl-CoA reductase (NAD+): I6N98_06885.
- Benzoyl phosphate <=> Benzoate. Benzoyl phosphate + H2O <=> Benzoate + Orthophosphate (R01421, EC 3.6.1.7). Catalysed by acylphosphatase: I6N98_02720.
- Cholesterol <=> Cholest-4-en-3-one. Cholesterol + Oxygen <=> Cholest-4-en-3-one + Hydrogen peroxide (R01459, EC 1.1.3.6). Catalysed by cholesterol oxidase: I6N98_13615.
- Delta4-Dafachronic acid <=> (25S)-3-Oxocholest-4-en-26-oyl-CoA. ATP + Delta4-Dafachronic acid + CoA <=> AMP + Diphosphate + (25S)-3-Oxocholest-4-en-26-oyl-CoA (R10770, EC 6.2.1.42). Catalysed by 3-oxocholest-4-en-26-oate---CoA ligase: I6N98_12085.
- (25R)-3-Oxocholest-4-en-26-oate <=> (25R)-3-Oxocholest-4-en-26-oyl-CoA. (25R)-3-Oxocholest-4-en-26-oate + ATP + CoA <=> (25R)-3-Oxocholest-4-en-26-oyl-CoA + AMP + Diphosphate (R13461, EC 6.2.1.42). Catalysed by 3-oxocholest-4-en-26-oate---CoA ligase: I6N98_12085.
- L-Homoserine <=> O-Phospho-L-homoserine. ATP + L-Homoserine <=> ADP + O-Phospho-L-homoserine (R01771, EC 2.7.1.39). Catalysed by phosphoserine / homoserine phosphotransferase: thrH.
- L-Homoserine <=> O-Succinyl-L-homoserine. Succinyl-CoA + L-Homoserine <=> CoA + O-Succinyl-L-homoserine (R01777, EC 2.3.1.46). Catalysed by homoserine O-acetyltransferase/O-succinyltransferase: I6N98_00635.
- Androstenedione <=> Androsta-1,4-diene-3,17-dione. Androstenedione + Acceptor <=> Androsta-1,4-diene-3,17-dione + Reduced acceptor (R09884, EC 1.3.99.4). Catalysed by 3-oxosteroid 1-dehydrogenase: I6N98_12630.
- N-Succinyl-LL-2,6-diaminoheptanedioate <=> LL-2,6-Diaminoheptanedioate. N-Succinyl-LL-2,6-diaminoheptanedioate + H2O <=> Succinate + LL-2,6-Diaminoheptanedioate (R02734, EC 3.5.1.18). Catalysed by succinyl-diaminopimelate desuccinylase: dapE (I6N98_12415).
- LL-2,6-Diaminoheptanedioate <=> meso-2,6-Diaminoheptanedioate (R02735, EC 5.1.1.7). Catalysed by diaminopimelate epimerase: dapF (I6N98_03510).
- 2-Carboxy-2,5-dihydro-5-oxofuran-2-acetate <=> 2-Oxo-2,3-dihydrofuran-5-acetate. 2-Carboxy-2,5-dihydro-5-oxofuran-2-acetate <=> 2-Oxo-2,3-dihydrofuran-5-acetate + CO2 (R03470, EC 4.1.1.44). Catalysed by 4-carboxymuconolactone decarboxylase: I6N98_15695.
- Geranoyl-CoA <=> 3-(4-Methylpent-3-en-1-yl)pent-2-enedioyl-CoA. ATP + Geranoyl-CoA + HCO3- <=> ADP + Orthophosphate + 3-(4-Methylpent-3-en-1-yl)pent-2-enedioyl-CoA (R03494, EC 6.4.1.5). Catalysed by geranyl-CoA carboxylase alpha subunit: I6N98_02120; geranyl-CoA carboxylase beta subunit: I6N98_02110.
- 7-Methyl-3-oxo-6-octenoyl-CoA <=> 5-Methylhex-4-enoyl-CoA + Acetyl-CoA. 7-Methyl-3-oxo-6-octenoyl-CoA + CoA <=> 5-Methylhex-4-enoyl-CoA + Acetyl-CoA (R08091, EC 2.3.1.16). Catalysed by acetyl-CoA acyltransferase: fadA, I6N98_13815.
- (2E)-5-Methylhexa-2,4-dienoyl-CoA <=> 3-Hydroxy-5-methylhex-4-enoyl-CoA. (2E)-5-Methylhexa-2,4-dienoyl-CoA + H2O <=> 3-Hydroxy-5-methylhex-4-enoyl-CoA (R08093, EC 4.2.1.17). Catalysed by 3-hydroxyacyl-CoA dehydrogenase / enoyl-CoA hydratase / 3-hydroxybutyryl-CoA epimerase: I6N98_11120, I6N98_13305, I6N98_16420; 3-hydroxyacyl-CoA dehydrogenase / enoyl-CoA hydratase / 3-hydroxybutyryl-CoA epimerase / enoyl-CoA isomerase: fadB.
- 3-Hydroxy-5-methylhex-4-enoyl-CoA <=> 5-Methyl-3-oxo-4-hexenoyl-CoA. 3-Hydroxy-5-methylhex-4-enoyl-CoA + NAD+ <=> 5-Methyl-3-oxo-4-hexenoyl-CoA + NADH + H+ (R08094, EC 1.1.1.35). Catalysed by 3-hydroxyacyl-CoA dehydrogenase / enoyl-CoA hydratase / 3-hydroxybutyryl-CoA epimerase: I6N98_11120, I6N98_13305, I6N98_16420; 3-hydroxyacyl-CoA dehydrogenase / enoyl-CoA hydratase / 3-hydroxybutyryl-CoA epimerase / enoyl-CoA isomerase: fadB.
- 5-Methyl-3-oxo-4-hexenoyl-CoA <=> 3-Methylcrotonyl-CoA. 5-Methyl-3-oxo-4-hexenoyl-CoA + CoA <=> 3-Methylcrotonyl-CoA + Acetyl-CoA (R08095, EC 2.3.1.16). Catalysed by acetyl-CoA acyltransferase: fadA, I6N98_13815.
- O-Phospho-L-serine <=> 3-Phosphonooxypyruvate. O-Phospho-L-serine + 2-Oxoglutarate <=> 3-Phosphonooxypyruvate + L-Glutamate (R04173, EC 2.6.1.52). Catalysed by phosphoserine aminotransferase: serC (I6N98_10640).
- 2,3,4,5-Tetrahydrodipicolinate <=> (2S,4S)-4-Hydroxy-2,3,4,5-tetrahydrodipicolinate. 2,3,4,5-Tetrahydrodipicolinate + NAD+ + H2O <=> (2S,4S)-4-Hydroxy-2,3,4,5-tetrahydrodipicolinate + NADH + H+ (R04198, EC 1.17.1.8). Catalysed by 4-hydroxy-tetrahydrodipicolinate reductase: dapB (I6N98_15445).
- 2,3,4,5-Tetrahydrodipicolinate <=> (2S,4S)-4-Hydroxy-2,3,4,5-tetrahydrodipicolinate. 2,3,4,5-Tetrahydrodipicolinate + NADP+ + H2O <=> (2S,4S)-4-Hydroxy-2,3,4,5-tetrahydrodipicolinate + NADPH + H+ (R04199, EC 1.17.1.8). Catalysed by 4-hydroxy-tetrahydrodipicolinate reductase: dapB.
- 2,3,4,5-Tetrahydrodipicolinate <=> N-Succinyl-2-L-amino-6-oxoheptanedioate. Succinyl-CoA + 2,3,4,5-Tetrahydrodipicolinate + H2O <=> CoA + N-Succinyl-2-L-amino-6-oxoheptanedioate (R04365, EC 2.3.1.117). Catalysed by 2,3,4,5-tetrahydropyridine-2,6-dicarboxylate N-succinyltransferase: dapD (I6N98_12345).
- N-Succinyl-LL-2,6-diaminoheptanedioate <=> N-Succinyl-2-L-amino-6-oxoheptanedioate. N-Succinyl-LL-2,6-diaminoheptanedioate + 2-Oxoglutarate <=> N-Succinyl-2-L-amino-6-oxoheptanedioate + L-Glutamate (R04475, EC 2.6.1.17). Catalysed by N-succinyldiaminopimelate aminotransferase: dapC (I6N98_12325).
- Ethanol <=> Acetaldehyde. Ethanol + 2 Ferricytochrome c <=> 2 Ferrocytochrome c + Acetaldehyde + 2 H+ (R05198, EC 1.1.2.8). Catalysed by alcohol dehydrogenase (cytochrome c): I6N98_16245, I6N98_16265.
- 2-Chloroethanol <=> Chloroacetaldehyde. 2-Chloroethanol + 2 Ferricytochrome c <=> Chloroacetaldehyde + 2 Ferrocytochrome c + 2 H+ (R05285, EC 1.1.2.8). Catalysed by alcohol dehydrogenase (cytochrome c): I6N98_16245, I6N98_16265.
- Chloroacetaldehyde <=> Chloroacetic acid. Chloroacetaldehyde + NAD+ + H2O <=> Chloroacetic acid + NADH + H+ (R05286, EC 1.2.1.3). Catalysed by aldehyde dehydrogenase (NAD+): I6N98_04880, I6N98_12635, I6N98_12975, I6N98_13140, I6N98_13255, I6N98_15715.
- trans-3-Chloro-2-propene-1-ol <=> trans-3-Chloroallyl aldehyde. trans-3-Chloro-2-propene-1-ol + NAD+ <=> trans-3-Chloroallyl aldehyde + NADH + H+ (R05233, EC 1.1.1.1). Catalysed by S-(hydroxymethyl)glutathione dehydrogenase / alcohol dehydrogenase: I6N98_16730.
- trans-3-Chloroallyl aldehyde <=> trans-3-Chloroacrylic acid. trans-3-Chloroallyl aldehyde + H2O <=> trans-3-Chloroacrylic acid + 2 H+ (R05237, EC 1.2.1.3). Catalysed by aldehyde dehydrogenase (NAD+): I6N98_04880, I6N98_12635, I6N98_12975, I6N98_13140, I6N98_13255, I6N98_15715.
- cis-3-Chloro-2-propene-1-ol <=> cis-3-Chloroallyl aldehyde. cis-3-Chloro-2-propene-1-ol + NAD+ <=> cis-3-Chloroallyl aldehyde + NADH + H+ (R05234, EC 1.1.1.1). Catalysed by S-(hydroxymethyl)glutathione dehydrogenase / alcohol dehydrogenase: I6N98_16730.
- cis-3-Chloroallyl aldehyde <=> cis-3-Chloroacrylic acid. cis-3-Chloroallyl aldehyde + H2O <=> cis-3-Chloroacrylic acid + 2 H+ (R05238, EC 1.2.1.3). Catalysed by aldehyde dehydrogenase (NAD+): I6N98_04880, I6N98_12635, I6N98_12975, I6N98_13140, I6N98_13255, I6N98_15715.
- Benzoylacetyl-CoA <=> Benzoyl-CoA. Benzoylacetyl-CoA + CoA <=> Benzoyl-CoA + Acetyl-CoA (R05506, EC 2.3.1.16). Catalysed by acetyl-CoA acyltransferase: fadA, I6N98_13815.
- Phenylpropanoate <=> cis-3-(Carboxy-ethyl)-3,5-cyclo-hexadiene-1,2-diol. Phenylpropanoate + Oxygen + NADH + H+ <=> cis-3-(Carboxy-ethyl)-3,5-cyclo-hexadiene-1,2-diol + NAD+ (R06782, EC 1.14.12.19). Catalysed by 3-phenylpropionate/trans-cinnamate dioxygenase ferredoxin reductase component: I6N98_10925.
- Urea-1-carboxylate <=> CO2. Urea-1-carboxylate + H2O <=> 2 CO2 + 2 Ammonia (R00005, EC 3.5.1.54). Catalysed by allophanate hydrolase: atzF (I6N98_14965).
- 1-Hydroxymethylnaphthalene <=> 1-Naphthaldehyde. 1-Hydroxymethylnaphthalene + NAD+ <=> 1-Naphthaldehyde + NADH + H+ (R06917, EC 1.1.1.1). Catalysed by S-(hydroxymethyl)glutathione dehydrogenase / alcohol dehydrogenase: I6N98_16730.
- (2-Naphthyl)methanol <=> 2-Naphthaldehyde. (2-Naphthyl)methanol + NAD+ <=> 2-Naphthaldehyde + NADH + H+ (R06927, EC 1.1.1.1). Catalysed by S-(hydroxymethyl)glutathione dehydrogenase / alcohol dehydrogenase: I6N98_16730.
- 2-Phenylacetamide <=> Phenylacetic acid. 2-Phenylacetamide + H2O <=> Phenylacetic acid + Ammonia (R02540, EC 3.5.1.4). Catalysed by amidase: I6N98_00155, I6N98_03425.
- Benzamide <=> Benzoate. Benzamide + H2O <=> Benzoate + Ammonia (R05590, EC 3.5.1.4). Catalysed by amidase: I6N98_00155, I6N98_03425.
- 5-Androstene-3,17-dione <=> Androstenedione (R09955, EC 5.3.3.1). Catalysed by steroid Delta-isomerase: I6N98_09215.
- 3,24-Dioxocholest-4-en-26-oyl-CoA <=> 3-Oxochol-4-en-24-oyl-CoA. 3,24-Dioxocholest-4-en-26-oyl-CoA + CoA <=> 3-Oxochol-4-en-24-oyl-CoA + Propanoyl-CoA (R13467, EC 2.3.1.16). Catalysed by acetyl-CoA acyltransferase: fadA, I6N98_13815.
- 3,22-Dioxochol-4-en-24-oyl-CoA <=> 3-Oxopregnene-20-carboxyl-CoA. 3,22-Dioxochol-4-en-24-oyl-CoA + CoA <=> 3-Oxopregnene-20-carboxyl-CoA + Acetyl-CoA (R13471, EC 2.3.1.16). Catalysed by acetyl-CoA acyltransferase: fadA, I6N98_13815.
- 3-[(3aS,4S,5R,7aS)-5-Hydroxy-7a-methyl-1-oxooctahydro-1H-inden-4-yl]-3-oxopropanoyl-CoA <=> (3aS,4S,5R,7aS)-5-Hydroxy-7a-methyl-1-oxooctahydro-1H-indene-4-carboxyl-CoA + Acetyl-CoA. 3-[(3aS,4S,5R,7aS)-5-Hydroxy-7a-methyl-1-oxooctahydro-1H-inden-4-yl]-3-oxopropanoyl-CoA + CoA <=> (3aS,4S,5R,7aS)-5-Hydroxy-7a-methyl-1-oxooctahydro-1H-indene-4-carboxyl-CoA + Acetyl-CoA (R13479, EC 2.3.1.16). Catalysed by acetyl-CoA acyltransferase: fadA, I6N98_13815.
- (3aS,4S,5R,7aS)-5-Hydroxy-7a-methyl-1-oxooctahydro-1H-indene-4-carboxyl-CoA <=> (7aS)-7a-Methyl-1,5-dioxo-2,3,5,6,7,7a-hexahydro-1H-indene-4-carboxyl-CoA (R13480). Catalysed by acyl-CoA dehydrogenase: I6N98_06945.
- (3R)-2-(2-carboxyethyl)-3-methyl-6-oxocyclohex-1-ene-1-carboxyl-CoA <=> 9-Carboxy-6-methyl-3,7-dioxononanoyl-CoA. (3R)-2-(2-carboxyethyl)-3-methyl-6-oxocyclohex-1-ene-1-carboxyl-CoA + H2O <=> 9-Carboxy-6-methyl-3,7-dioxononanoyl-CoA (R13482, EC 4.1.-.-). Catalysed by COCHEA-CoA hydrolase alpha subunit: I6N98_06935.
- 9-Carboxy-6-methyl-3,7-dioxononanoyl-CoA <=> 7-Carboxy-4-methyl-5-oxoheptanoyl-CoA. 9-Carboxy-6-methyl-3,7-dioxononanoyl-CoA + CoA <=> 7-Carboxy-4-methyl-5-oxoheptanoyl-CoA + Acetyl-CoA (R13483, EC 2.3.1.16). Catalysed by acetyl-CoA acyltransferase: fadA, I6N98_13815.
- Guanidine <=> Carboxyguanidine. ATP + Guanidine + HCO3- <=> ADP + Orthophosphate + Carboxyguanidine (R13626, EC 6.3.4.26). Catalysed by urea/guanidine carboxylase: uca (I6N98_14970).
- Carboxyguanidine <=> Urea-1-carboxylate. Carboxyguanidine + H2O <=> Urea-1-carboxylate + Ammonia (R13628, EC 3.5.1.140). Catalysed by carboxyguanidine deiminase: I6N98_14980.

## Other genes on the map
- I6N98_02210: 2Fe-2S iron-sulfur cluster binding domain-containing protein [K04755]
- I6N98_02240: 2Fe-2S iron-sulfur cluster binding domain-containing protein [K04755]
- I6N98_06780: hypothetical protein [K04755]
- I6N98_10930: 2Fe-2S iron-sulfur cluster binding domain-containing protein [K04755]
- I6N98_12765: 2Fe-2S iron-sulfur cluster binding domain-containing protein [K04755]
- I6N98_13135: 2Fe-2S iron-sulfur cluster binding domain-containing protein [K04755]
- I6N98_15705: 2Fe-2S iron-sulfur cluster binding domain-containing protein [K04755]

Name of this pathway: Microbial metabolism in diverse environments - Spongiibacter nanhainus
KEGG pathway snan01120

## Modules complete in this genome
- Ectoine biosynthesis, aspartate => ectoine (M00033)
- Pentose phosphate pathway, non-oxidative phase, fructose-6P => ribose-5P (M00007)
- Entner-Doudoroff pathway, glucose-6P => glyceraldehyde-3P + pyruvate (M00008)
- Phosphate acetyltransferase-acetate kinase pathway, acetyl-CoA => acetate (M00579)

## Related pathways
- Glycolysis / Gluconeogenesis; Citrate cycle (TCA cycle); Pentose phosphate pathway; Fructose and mannose metabolism; Ascorbate and aldarate metabolism; Purine metabolism; Glycine, serine and threonine metabolism; Lysine biosynthesis; Lysine degradation; Tyrosine metabolism; Phenylalanine metabolism; Benzoate degradation; Inositol phosphate metabolism; Pyruvate metabolism; Dioxin degradation; Xylene degradation; Chloroalkane and chloroalkene degradation; Naphthalene degradation; Aminobenzoate degradation; Glyoxylate and dicarboxylate metabolism; Nitrotoluene degradation; Styrene degradation; Methane metabolism; Carbon fixation by Calvin cycle; Other carbon fixation pathways; Vitamin B6 metabolism; Nicotinate and nicotinamide metabolism; Atrazine degradation; Limonene degradation; Pinene, camphor and geraniol degradation; Nitrogen metabolism; Sulfur metabolism; Caprolactam degradation; Steroid degradation
